AGORA2 Enterococcus faecalis TX0309A: Fatty acid synthesis
Organism: Enterococcus faecalis TX0309A
117 reactions and 7 genes.

reaction | equation | compartment | EC | gene rule | PMID
2-methylpropionyl-ACPmalonyl-[acyl-carrier-protein] C-acyltransferase (decarboxylating) | 2-methylpropionyl-ACP,isobutyryl-ACP + H+ + Malonyl-[acyl-carrier protein] → 4-methyl-3-oxo-pentanoyl-ACP + acyl carrier protein + CO2 | cytosol | 2.3.1.41 | HMPREF9506_RS06785 and (HMPREF9506_RS06760 or HMPREF9506_RS07860) | -
4-methyl-3-oxo-pentanoyl-ACPNADP+ oxidoreductase | 4-methyl-3-oxo-pentanoyl-ACP + H+ + NADPH ⇌ 4-methyl-3-hydroxy-pentanoyl-ACP + NADP+ | cytosol | 1.1.1.100 | HMPREF9506_RS06765 | -
3-methylbutanoyl-ACPmalonyl-[acyl-carrier-protein] C-acyltransferase (decarboxylating) | 3-methylbutanoyl-ACP,isovaleryl-ACP + H+ + Malonyl-[acyl-carrier protein] → 5-methyl-3-oxo-hexanoyl-ACP + acyl carrier protein + CO2 | cytosol | 2.3.1.41 | HMPREF9506_RS06785 and (HMPREF9506_RS06760 or HMPREF9506_RS07860) | -
5-methyl-3-oxo-hexanoyl-ACPNADP+ oxidoreductase | 5-methyl-3-oxo-hexanoyl-ACP + H+ + NADPH ⇌ 5-methyl-3-hydroxy-hexanoyl-ACP + NADP+ | cytosol | 1.1.1.100 | HMPREF9506_RS06765 | -
5-methyl-3-hydroxy-hexanoyl-ACP hydro-lyase | 5-methyl-3-hydroxy-hexanoyl-ACP → 5-methyl-trans-hex-2-enoyl-ACP + H2O | cytosol | 4.2.1.59 | - | -
5-methyl-trans-hex-2-enoyl-ACPNAD+ oxidoreductase (A-specific) | 5-methyl-trans-hex-2-enoyl-ACP + H+ + NADH → 5-methyl-hexanoyl-ACP + NAD+ | cytosol | 1.3.1.9 | HMPREF9506_RS07865 | -
5-methyl-hexanoyl-ACPmalonyl-[acyl-carrier-protein] C-acyltransferase (decarboxylating) | 5-methyl-hexanoyl-ACP + H+ + Malonyl-[acyl-carrier protein] → 7-methyl-3-oxo-octanoyl-ACP + acyl carrier protein + CO2 | cytosol | 2.3.1.41 | (HMPREF9506_RS07860 or HMPREF9506_RS06760) and HMPREF9506_RS06785 | -
7-methyl-3-oxo-octanoyl-ACPNADP+ oxidoreductase | 7-methyl-3-oxo-octanoyl-ACP + H+ + NADPH ⇌ 7-methyl-3-hydroxy-octanoyl-ACP + NADP+ | cytosol | 1.1.1.100 | HMPREF9506_RS06765 | -
7-methyl-3-hydroxy-octanoyl-ACP hydro-lyase | 7-methyl-3-hydroxy-octanoyl-ACP → 7-methyl-trans-oct-2-enoyl-ACP + H2O | cytosol | 4.2.1.59 | - | -
7-methyl-trans-oct-2-enoyl-ACPNAD+ oxidoreductase (A-specific) | 7-methyl-trans-oct-2-enoyl-ACP + H+ + NADH → 7-methyl-octanoyl-ACP + NAD+ | cytosol | 1.3.1.9 | HMPREF9506_RS07865 | -
7-methyl-octanoyl-ACPmalonyl-[acyl-carrier-protein] C-acyltransferase (decarboxylating) | 7-methyl-octanoyl-ACP + H+ + Malonyl-[acyl-carrier protein] → 9-methyl-3-oxo-decanoyl-ACP + acyl carrier protein + CO2 | cytosol | 2.3.1.41 | (HMPREF9506_RS06760 or HMPREF9506_RS07860) and HMPREF9506_RS06785 | -
9-methyl-3-oxo-decanoyl-ACPNADP+ oxidoreductase | 9-methyl-3-oxo-decanoyl-ACP + H+ + NADPH ⇌ 9-methyl-3-hydroxy-decanoyl-ACP + NADP+ | cytosol | 1.1.1.100 | HMPREF9506_RS06765 | -
9-methyl-3-hydroxy-decanoyl-ACP hydro-lyase | 9-methyl-3-hydroxy-decanoyl-ACP → 9-methyl-trans-dec-2-enoyl-ACP + H2O | cytosol | 4.2.1.59 | - | -
9-methyl-trans-dec-2-enoyl-ACPNAD+ oxidoreductase (A-specific) | 9-methyl-trans-dec-2-enoyl-ACP + H+ + NADH → 9-methyl-decanoyl-ACP + NAD+ | cytosol | 1.3.1.9 | HMPREF9506_RS07865 | -
9-methyl-decanoyl-ACPmalonyl-[acyl-carrier-protein] C-acyltransferase (decarboxylating) | 9-methyl-decanoyl-ACP + H+ + Malonyl-[acyl-carrier protein] → 11-methyl-3-oxo-dodecanoyl-ACP + acyl carrier protein + CO2 | cytosol | 2.3.1.41 | HMPREF9506_RS06785 and (HMPREF9506_RS07860 or HMPREF9506_RS06760) | -
11-methyl-3-oxo-dodecanoyl-ACPNADP+ oxidoreductase | 11-methyl-3-oxo-dodecanoyl-ACP + H+ + NADPH ⇌ 11-methyl-3-hydroxy-dodecanoyl-ACP + NADP+ | cytosol | 1.1.1.100 | HMPREF9506_RS06765 | -
11-methyl-3-hydroxy-dodecanoyl-ACP hydro-lyase | 11-methyl-3-hydroxy-dodecanoyl-ACP → 11-methyl-trans-dodec-2-enoyl-ACP + H2O | cytosol | 4.2.1.59 | - | -
11-methyl-trans-dodec-2-enoyl-ACPNAD+ oxidoreductase (A-specific) | 11-methyl-trans-dodec-2-enoyl-ACP + H+ + NADH → 11-methyl-dodecanoyl-ACP + NAD+ | cytosol | 1.3.1.9 | HMPREF9506_RS07865 | -
11-methyl-dodecanoyl-ACPmalonyl-[acyl-carrier-protein] C-acyltransferase (decarboxylating) | 11-methyl-dodecanoyl-ACP + H+ + Malonyl-[acyl-carrier protein] → 13-methyl-3-oxo-tetra-decanoyl-ACP + acyl carrier protein + CO2 | cytosol | 2.3.1.41 | HMPREF9506_RS06785 and (HMPREF9506_RS06760 or HMPREF9506_RS07860) | -
13-methyl-3-oxo-tetra-decanoyl-ACPNADP+ oxidoreductase | 13-methyl-3-oxo-tetra-decanoyl-ACP + H+ + NADPH ⇌ 13-methyl-3-hydroxy-tetra-decanoyl-ACP + NADP+ | cytosol | 1.1.1.100 | HMPREF9506_RS06765 | -
13-methyl-3-hydroxy-tetra-decanoyl-ACP hydro-lyase | 13-methyl-3-hydroxy-tetra-decanoyl-ACP → 13-methyl-trans-tetra-dec-2-enoyl-ACP + H2O | cytosol | 4.2.1.59 | - | -
13-methyl-trans-tetra-dec-2-enoyl-ACPNAD+ oxidoreductase (A-specific) | 13-methyl-trans-tetra-dec-2-enoyl-ACP + H+ + NADH → 13-methyl-tetra-decanoyl-ACP + NAD+ | cytosol | 1.3.1.9 | HMPREF9506_RS07865 | -
13-methyl-tetra-decanoyl-ACPmalonyl-[acyl-carrier-protein] C-acyltransferase (decarboxylating) | 13-methyl-tetra-decanoyl-ACP + H+ + Malonyl-[acyl-carrier protein] → 15-methyl-3-oxo-hexa-decanoyl-ACP + acyl carrier protein + CO2 | cytosol | 2.3.1.41 | HMPREF9506_RS06785 and (HMPREF9506_RS07860 or HMPREF9506_RS06760) | -
15-methyl-3-oxo-hexa-decanoyl-ACPNADP+ oxidoreductase | 15-methyl-3-oxo-hexa-decanoyl-ACP + H+ + NADPH ⇌ 15-methyl-3-hydroxy-hexa-decanoyl-ACP + NADP+ | cytosol | 1.1.1.100 | HMPREF9506_RS06765 | -
15-methyl-3-hydroxy-hexa-decanoyl-ACP hydro-lyase | 15-methyl-3-hydroxy-hexa-decanoyl-ACP → 15-methyl-trans-hexa-dec-2-enoyl-ACP + H2O | cytosol | 4.2.1.59 | - | -
15-methyl-trans-hexa-dec-2-enoyl-ACPNAD+ oxidoreductase (A-specific) | 15-methyl-trans-hexa-dec-2-enoyl-ACP + H+ + NADH → 15-methyl-hexa-decanoyl-ACP + NAD+ | cytosol | 1.3.1.9 | HMPREF9506_RS07865 | -
4-methyl-3-oxo-hexanoyl-ACPmalonyl-[acyl-carrier-protein] C-acyltransferase (decarboxylating) | 2-methylbutanoyl-ACP,2-methylbutyryl-ACP + H+ + Malonyl-[acyl-carrier protein] → 4-methyl-3-oxo-hexanoyl-ACP + acyl carrier protein + CO2 | cytosol | 2.3.1.41 | (HMPREF9506_RS06760 or HMPREF9506_RS07860) and HMPREF9506_RS06785 | -
4-methyl-3-oxo-hexanoyl-ACPNADP+ oxidoreductase | 4-methyl-3-oxo-hexanoyl-ACP + H+ + NADPH ⇌ 4-methyl-3-hydroxy-hexanoyl-ACP + NADP+ | cytosol | 1.1.1.100 | HMPREF9506_RS06765 | -
4-methyl-3-hydroxy-hexanoyl-ACP hydro-lyase | 4-methyl-3-hydroxy-hexanoyl-ACP → 4-methyl-trans-hex-2-enoyl-ACP + H2O | cytosol | 4.2.1.59 | - | -
4-methyl-trans-hex-2-enoyl-ACPNAD+ oxidoreductase (A-specific) | 4-methyl-trans-hex-2-enoyl-ACP + H+ + NADH → 4-methyl-hexanoyl-ACP + NAD+ | cytosol | 1.3.1.9 | HMPREF9506_RS07865 | -
4-methyl-hexanoyl-ACPmalonyl-[acyl-carrier-protein] C-acyltransferase (decarboxylating) | 4-methyl-hexanoyl-ACP + H+ + Malonyl-[acyl-carrier protein] → 6-methyl-3-oxo-octanoyl-ACP + acyl carrier protein + CO2 | cytosol | 2.3.1.41 | (HMPREF9506_RS07860 or HMPREF9506_RS06760) and HMPREF9506_RS06785 | -
6-methyl-3-oxo-octanoyl-ACPNADP+ oxidoreductase | 6-methyl-3-oxo-octanoyl-ACP + H+ + NADPH ⇌ 6-methyl-3-hydroxy-octanoyl-ACP + NADP+ | cytosol | 1.1.1.100 | HMPREF9506_RS06765 | -
6-methyl-3-hydroxy-octanoyl-ACP hydro-lyase | 6-methyl-3-hydroxy-octanoyl-ACP → 6-methyl-trans-oct-2-enoyl-ACP + H2O | cytosol | 4.2.1.59 | - | -
6-methyl-trans-oct-2-enoyl-ACPNAD+ oxidoreductase (A-specific) | 6-methyl-trans-oct-2-enoyl-ACP + H+ + NADH → 6-methyl-octanoyl-ACP + NAD+ | cytosol | 1.3.1.9 | HMPREF9506_RS07865 | -
6-methyl-octanoyl-ACPmalonyl-[acyl-carrier-protein] C-acyltransferase (decarboxylating) | 6-methyl-octanoyl-ACP + H+ + Malonyl-[acyl-carrier protein] → 8-methyl-3-oxo-decanoyl-ACP + acyl carrier protein + CO2 | cytosol | 2.3.1.41 | (HMPREF9506_RS07860 or HMPREF9506_RS06760) and HMPREF9506_RS06785 | -
8-methyl-3-oxo-decanoyl-ACPNADP+ oxidoreductase | 8-methyl-3-oxo-decanoyl-ACP + H+ + NADPH ⇌ 8-methyl-3-hydroxy-decanoyl-ACP + NADP+ | cytosol | 1.1.1.100 | HMPREF9506_RS06765 | -
8-methyl-3-hydroxy-decanoyl-ACP hydro-lyase | 8-methyl-3-hydroxy-decanoyl-ACP → 8-methyl-trans-dec-2-enoyl-ACP + H2O | cytosol | 4.2.1.59 | - | -
8-methyl-trans-dec-2-enoyl-ACPNAD+ oxidoreductase (A-specific) | 8-methyl-trans-dec-2-enoyl-ACP + H+ + NADH → 8-methyl-decanoyl-ACP + NAD+ | cytosol | 1.3.1.9 | HMPREF9506_RS07865 | -
8-methyl-decanoyl-ACPmalonyl-[acyl-carrier-protein] C-acyltransferase (decarboxylating) | 8-methyl-decanoyl-ACP + H+ + Malonyl-[acyl-carrier protein] → 10-methyl-3-oxo-dodecanoyl-ACP + acyl carrier protein + CO2 | cytosol | 2.3.1.41 | HMPREF9506_RS06785 and (HMPREF9506_RS06760 or HMPREF9506_RS07860) | -
10-methyl-3-oxo-dodecanoyl-ACPNADP+ oxidoreductase | 10-methyl-3-oxo-dodecanoyl-ACP + H+ + NADPH ⇌ 10-methyl-3-hydroxy-dodecanoyl-ACP + NADP+ | cytosol | 1.1.1.100 | HMPREF9506_RS06765 | -
10-methyl-3-hydroxy-dodecanoyl-ACP hydro-lyase | 10-methyl-3-hydroxy-dodecanoyl-ACP → 10-methyl-trans-dodec-2-enoyl-ACP + H2O | cytosol | 4.2.1.59 | - | -
10-methyl-trans-dodec-2-enoyl-ACPNAD+ oxidoreductase (A-specific) | 10-methyl-trans-dodec-2-enoyl-ACP + H+ + NADH → 10-methyl-dodecanoyl-ACP + NAD+ | cytosol | 1.3.1.9 | HMPREF9506_RS07865 | -
10-methyl-dodecanoyl-ACPmalonyl-[acyl-carrier-protein] C-acyltransferase (decarboxylating) | 10-methyl-dodecanoyl-ACP + H+ + Malonyl-[acyl-carrier protein] → 12-methyl-3-oxo-tetra-decanoyl-ACP + acyl carrier protein + CO2 | cytosol | 2.3.1.41 | (HMPREF9506_RS06760 or HMPREF9506_RS07860) and HMPREF9506_RS06785 | -
12-methyl-3-oxo-tetra-decanoyl-ACPNADP+ oxidoreductase | 12-methyl-3-oxo-tetra-decanoyl-ACP + H+ + NADPH ⇌ 12-methyl-3-hydroxy-tetra-decanoyl-ACP + NADP+ | cytosol | 1.1.1.100 | HMPREF9506_RS06765 | -
12-methyl-3-hydroxy-tetra-decanoyl-ACP hydro-lyase | 12-methyl-3-hydroxy-tetra-decanoyl-ACP → 12-methyl-trans-tetra-dec-2-enoyl-ACP + H2O | cytosol | 4.2.1.59 | - | -
12-methyl-trans-tetra-dec-2-enoyl-ACPNAD+ oxidoreductase (A-specific) | 12-methyl-trans-tetra-dec-2-enoyl-ACP + H+ + NADH → 12-methyl-tetra-decanoyl-ACP + NAD+ | cytosol | 1.3.1.9 | HMPREF9506_RS07865 | -
12-methyl-tetra-decanoyl-ACPmalonyl-[acyl-carrier-protein] C-acyltransferase (decarboxylating) | 12-methyl-tetra-decanoyl-ACP + H+ + Malonyl-[acyl-carrier protein] → 14-methyl-3-oxo-hexa-decanoyl-ACP + acyl carrier protein + CO2 | cytosol | 2.3.1.41 | (HMPREF9506_RS07860 or HMPREF9506_RS06760) and HMPREF9506_RS06785 | -
14-methyl-3-oxo-hexa-decanoyl-ACPNADP+ oxidoreductase | 14-methyl-3-oxo-hexa-decanoyl-ACP + H+ + NADPH ⇌ 14-methyl-3-hydroxy-hexa-decanoyl-ACP + NADP+ | cytosol | 1.1.1.100 | HMPREF9506_RS06765 | -
14-methyl-3-hydroxy-hexa-decanoyl-ACP hydro-lyase | 14-methyl-3-hydroxy-hexa-decanoyl-ACP → 14-methyl-trans-hexa-dec-2-enoyl-ACP + H2O | cytosol | 4.2.1.59 | - | -
14-methyl-trans-hexa-dec-2-enoyl-ACPNAD+ oxidoreductase (A-specific) | 14-methyl-trans-hexa-dec-2-enoyl-ACP + H+ + NADH → 14-methyl-hexa-decanoyl-ACP + NAD+ | cytosol | 1.3.1.9 | HMPREF9506_RS07865 | -
10-methyl-trans-undec-2-enoyl-ACPNAD+ oxidoreductase (A-specific) | 10-methyl-trans-undec-2-enoyl-ACP + H+ + NADH → 10-methyl-undecanoyl-ACP + NAD+ | cytosol | 1.3.1.9 | HMPREF9506_RS07865 | -
10-methyl-undecanoyl-ACPmalonyl-[acyl-carrier-protein] C-acyltransferase (decarboxylating) | 10-methyl-undecanoyl-ACP + H+ + Malonyl-[acyl-carrier protein] → 12-methyl-3-oxo-tridecanoyl-ACP + acyl carrier protein + CO2 | cytosol | 2.3.1.41 | (HMPREF9506_RS06760 or HMPREF9506_RS07860) and HMPREF9506_RS06785 | -
12-methyl-3-oxo-tridecanoyl-ACPNADP+ oxidoreductase | 12-methyl-3-oxo-tridecanoyl-ACP + H+ + NADPH ⇌ 12-methyl-3-hydroxy-tridecanoyl-ACP + NADP+ | cytosol | 1.1.1.100 | HMPREF9506_RS06765 | -
12-methyl-trans-tridec-2-enoyl-ACPNAD+ oxidoreductase (A-specific) | 12-methyl-trans-tridec-2-enoyl-ACP + H+ + NADH → 12-methyl-tridecanoyl-ACP + NAD+ | cytosol | 1.3.1.9 | HMPREF9506_RS07865 | -
12-methyl-tridecanoyl-ACPmalonyl-[acyl-carrier-protein] C-acyltransferase (decarboxylating) | 12-methyl-tridecanoyl-ACP + H+ + Malonyl-[acyl-carrier protein] → 14-methyl-3-oxo-pentadecanoyl-ACP + acyl carrier protein + CO2 | cytosol | 2.3.1.41 | (HMPREF9506_RS06760 or HMPREF9506_RS07860) and HMPREF9506_RS06785 | -
14-methyl-3-oxo-pentadecanoyl-ACPNADP+ oxidoreductase | 14-methyl-3-oxo-pentadecanoyl-ACP + H+ + NADPH ⇌ 14-methyl-3-hydroxy-pentadecanoyl-ACP + NADP+ | cytosol | 1.1.1.100 | HMPREF9506_RS06765 | -
14-methyl-trans-pentadec-2-enoyl-ACPNAD+ oxidoreductase (A-specific) | 14-methyl-trans-pentadec-2-enoyl-ACP + H+ + NADH → 14-methyl-pentadecanoyl-ACP + NAD+ | cytosol | 1.3.1.9 | HMPREF9506_RS07865 | -
4-methyl-trans-pent-2-enoyl-ACPNAD+ oxidoreductase (A-specific) | 4-methyl-trans-pent-2-enoyl-ACP + H+ + NADH → 4-methyl-pentanoyl-ACP + NAD+ | cytosol | 1.3.1.9 | HMPREF9506_RS07865 | -
4-methyl-pentanoyl-ACPmalonyl-[acyl-carrier-protein] C-acyltransferase (decarboxylating) | 4-methyl-pentanoyl-ACP + H+ + Malonyl-[acyl-carrier protein] → 6-methyl-3-oxo-heptanoyl-ACP + acyl carrier protein + CO2 | cytosol | 2.3.1.41 | (HMPREF9506_RS06760 or HMPREF9506_RS07860) and HMPREF9506_RS06785 | -
6-methyl-3-oxo-heptanoyl-ACPNADP+ oxidoreductase | 6-methyl-3-oxo-heptanoyl-ACP + H+ + NADPH ⇌ 6-methyl-3-hydroxy-heptanoyl-ACP + NADP+ | cytosol | 1.1.1.100 | HMPREF9506_RS06765 | -
6-methyl-trans-hept-2-enoyl-ACPNAD+ oxidoreductase (A-specific) | 6-methyl-trans-hept-2-enoyl-ACP + H+ + NADH → 6-methyl-heptanoyl-ACP + NAD+ | cytosol | 1.3.1.9 | HMPREF9506_RS07865 | -
6-methyl-heptanoyl-ACPmalonyl-[acyl-carrier-protein] C-acyltransferase (decarboxylating) | 6-methyl-heptanoyl-ACP + H+ + Malonyl-[acyl-carrier protein] → 8-methyl-3-oxo-nonanoyl-ACP + acyl carrier protein + CO2 | cytosol | 2.3.1.41 | HMPREF9506_RS06785 and (HMPREF9506_RS06760 or HMPREF9506_RS07860) | -
8-methyl-3-oxo-nonanoyl-ACPNADP+ oxidoreductase | 8-methyl-3-oxo-nonanoyl-ACP + H+ + NADPH ⇌ 8-methyl-3-hydroxy-nonanoyl-ACP + NADP+ | cytosol | 1.1.1.100 | HMPREF9506_RS06765 | -
8-methyl-trans-non-2-enoyl-ACPNAD+ oxidoreductase (A-specific) | 8-methyl-trans-non-2-enoyl-ACP + H+ + NADH → 8-methyl-nonanoyl-ACP + NAD+ | cytosol | 1.3.1.9 | HMPREF9506_RS07865 | -
8-methyl-nonanoyl-ACPmalonyl-[acyl-carrier-protein] C-acyltransferase (decarboxylating) | 8-methyl-nonanoyl-ACP + H+ + Malonyl-[acyl-carrier protein] → 10-methyl-3-oxo-undecanoyl-ACP + acyl carrier protein + CO2 | cytosol | 2.3.1.41 | HMPREF9506_RS06785 and (HMPREF9506_RS06760 or HMPREF9506_RS07860) | -
10-methyl-3-oxo-undecanoyl-ACPNADP+ oxidoreductase | 10-methyl-3-oxo-undecanoyl-ACP + H+ + NADPH ⇌ 10-methyl-3-hydroxy-undecanoyl-ACP + NADP+ | cytosol | 1.1.1.100 | HMPREF9506_RS06765 | -
3-hydroxyacyl-CoA dehydratase (3-hydroxybutanoyl-CoA) | (S)-3-hydroxybutanoyl-CoA(4-) ⇌ crotonoyl-CoA(4-) + H2O | cytosol | 4.2.1.17 | WP_002357164.1 | -
3-hydroxyacyl-CoA dehydratase (3-hydroxyisobutyryl-CoA) | 2-Methylprop-2-enoyl-CoA + H2O → (S)-3-Hydroxyisobutyryl-CoA | cytosol | 4.2.1.17 | WP_002357164.1 | -
3-hydroxyacyl-CoA dehydratase (3-hydroxyoctanoyl-CoA) | (S)-3-Hydroxyoctanoyl-CoA ⇌ H2O + trans-Oct-2-enoyl-CoA | cytosol | 4.2.1.17 | WP_002357164.1 | -
3-hydroxyacyl-CoA dehydratase (3-hydroxydecanoyl-CoA) | (S)-3-Hydroxydecanoyl-CoA ⇌ trans-Dec-2-enoyl-CoA + H2O | cytosol | 4.2.1.17 | WP_002357164.1 | -
3-hydroxyacyl-CoA dehydratase (3-hydroxydodecanoyl-CoA) | (S)-3-Hydroxydodecanoyl-CoA ⇌ trans-Dodec-2-enoyl-CoA + H2O | cytosol | 4.2.1.17 | WP_002357164.1 | -
3-hydroxyacyl-CoA dehydratase (3-hydroxytetradecanoyl-CoA) | (S)-3-Hydroxytetradecanoyl-CoA ⇌ H2O + trans-Tetradec-2-enoyl-CoA | cytosol | 4.2.1.17 | WP_002357164.1 | -
3-hydroxyacyl-CoA dehydratase (3-hydroxyhexadecanoyl-CoA) | (S)-3-Hydroxyhexadecanoyl-CoA ⇌ H2O + trans-Hexadec-2-enoyl-CoA | cytosol | 4.2.1.17 | WP_002357164.1 | -
2-Methylprop-2-enoyl-CoA (2-Methylbut-2-enoyl-CoA) | 2-methylcrotonoyl-CoA(4-) + H2O ⇌ (2S,3S)-3-hydroxy-2-methylbutanoyl-CoA(4-) | cytosol | 4.2.1.17 | WP_002357164.1 | -
Fatty-Acid- Coenzyme A Ligase (Tetradecanoate) | ATP + CoA + tetradecanoate (n-C14:0) → AMP + Diphosphate + Tetradecanoyl-CoA (n-C14:0CoA) | cytosol | 6.2.1.3 | HMPREF9506_RS07315 | -
C160 Fatty Acid Activation | ATP + CoA + Hexadecanoate (n-C16:0) → AMP + Palmitoyl-CoA (n-C16:0CoA) + Diphosphate | cytosol | 6.2.1.3 | HMPREF9506_RS07315 | -
Fatty-Acid- Coenzyme A Ligase (Hexadecenoate) | ATP + CoA + Hexadecenoate (n-C16:1) ⇌ AMP + Hexadecenoyl-CoA (n-C16:1CoA) + Diphosphate | cytosol | - | HMPREF9506_RS07315 | -
C180 Fatty Acid Activation | ATP + CoA + octadecanoate (n-C18:0) → AMP + Diphosphate + Stearoyl-CoA (n-C18:0CoA) | cytosol | 6.2.1.3 | HMPREF9506_RS07315 | -
C181 Fatty Acid Activation | ATP + CoA + octadecenoate (n-C18:1) → AMP + Octadecenoyl-CoA (n-C18:1CoA) + Diphosphate | cytosol | 6.2.1.3 | HMPREF9506_RS07315 | -
fatty-acid--CoA ligase (ANTEISO15) | ATP + CoA + Fatty acid (Anteiso-C15:0) ⇌ fa4coa,Anteiso-C15:0 CoA Anteisopentadecanoyl-CoA + AMP + Diphosphate | cytosol | 6.2.1.3 | HMPREF9506_RS07315 | -
fatty-acid--CoA ligase (ANTEISO17) | ATP + CoA + Fatty acid (Anteiso-C17:0) ⇌ fa12coa,Anteiso-C17:0 CoA Anteisoheptadecanoyl-CoA + AMP + Diphosphate | cytosol | 6.2.1.3 | HMPREF9506_RS07315 | -
fatty-acid--CoA ligase (ISO14) | ATP + CoA + Fatty acid (Iso-C14:0) ⇌ AMP + fa1coa,Iso-C14:0 CoA Isotetradecanoyl-CoA + Diphosphate | cytosol | 6.2.1.3 | HMPREF9506_RS07315 | -
fatty-acid--CoA ligase (ISO15) | ATP + CoA + Fatty acid (Iso-C15:0) ⇌ AMP + fa3coa,Iso-C15:0 CoA Isopentadecanoyl-CoA + Diphosphate | cytosol | 6.2.1.3 | HMPREF9506_RS07315 | -
fatty-acid--CoA ligase (ISO16) | ATP + CoA + Fatty acid (iso-C16:0) ⇌ AMP + fa6coa,Iso-C16:0 CoA Isohexadecanoyl-CoA + Diphosphate | cytosol | 6.2.1.3 | HMPREF9506_RS07315 | -
fatty-acid--CoA ligase (ISO17) | ATP + CoA + Fatty acid (Iso-C17:0) ⇌ AMP + fa11coa, Iso-C17:0 CoA Isoheptadecanoyl-CoA + Diphosphate | cytosol | 6.2.1.3 | HMPREF9506_RS07315 | -
beta-ketoacyl-ACP synthase | Acetyl-ACP + H+ + Malonyl-[acyl-carrier protein] → acyl carrier protein + Acetoacetyl-ACP + CO2 | cytosol | 2.3.1.41 | (HMPREF9506_RS07860 or HMPREF9506_RS06760) and HMPREF9506_RS06785 | -
3-oxoacyl-[acyl-carrier-protein] reductase (n-C4:0) | Acetoacetyl-ACP + H+ + NADPH ⇌ (3R)-3-Hydroxyacyl-[acyl-carrier protein] + NADP+ | cytosol | 1.1.1.100 | HMPREF9506_RS06765 | -
3-hydroxyacyl-[acyl-carrier-protein] dehydratase (n-C4:0) | (3R)-3-Hydroxyacyl-[acyl-carrier protein] → But-2-enoyl-[acyl-carrier protein] + H2O | cytosol | 4.2.1.59 | - | -
enoyl-[acyl-carrier-protein] reductase (NADH) (n-C4:0) | But-2-enoyl-[acyl-carrier protein] + H+ + NADH → Butyryl-ACP (n-C4:0ACP) + NAD+ | cytosol | 1.3.1.9 | HMPREF9506_RS07865 | -
3-oxoacyl-[acyl-carrier-protein] synthase (n-C6:0) | Butyryl-ACP (n-C4:0ACP) + H+ + Malonyl-[acyl-carrier protein] → 3-Oxohexanoyl-[acyl-carrier protein] + acyl carrier protein + CO2 | cytosol | 2.3.1.41 | (HMPREF9506_RS06760 or HMPREF9506_RS07860) and HMPREF9506_RS06785 | -
3-oxoacyl-[acyl-carrier-protein] reductase (n-C6:0) | 3-Oxohexanoyl-[acyl-carrier protein] + H+ + NADPH ⇌ (R)-3-Hydroxyhexanoyl-[acyl-carrier protein] + NADP+ | cytosol | 1.1.1.100 | HMPREF9506_RS06765 | -
3-hydroxyacyl-[acyl-carrier-protein] dehydratase (n-C6:0) | (R)-3-Hydroxyhexanoyl-[acyl-carrier protein] → H2O + trans-Hex-2-enoyl-[acyl-carrier protein] | cytosol | 4.2.1.59 | - | -
enoyl-[acyl-carrier-protein] reductase (NADH) (n-C6:0) | H+ + NADH + trans-Hex-2-enoyl-[acyl-carrier protein] → Hexanoyl-ACP (n-C6:0ACP) + NAD+ | cytosol | 1.3.1.9 | HMPREF9506_RS07865 | -
3-oxoacyl-[acyl-carrier-protein] synthase (n-C8:0) | H+ + Hexanoyl-ACP (n-C6:0ACP) + Malonyl-[acyl-carrier protein] → 3-Oxooctanoyl-[acyl-carrier protein] + acyl carrier protein + CO2 | cytosol | 2.3.1.41 | (HMPREF9506_RS06760 or HMPREF9506_RS07860) and HMPREF9506_RS06785 | -
3-oxoacyl-[acyl-carrier-protein] reductase (n-C8:0) | 3-Oxooctanoyl-[acyl-carrier protein] + H+ + NADPH ⇌ (R)-3-Hydroxyoctanoyl-[acyl-carrier protein] + NADP+ | cytosol | 1.1.1.100 | HMPREF9506_RS06765 | -
3-hydroxyacyl-[acyl-carrier-protein] dehydratase (n-C8:0) | (R)-3-Hydroxyoctanoyl-[acyl-carrier protein] → H2O + trans-Oct-2-enoyl-[acyl-carrier protein] | cytosol | 4.2.1.59 | - | -
enoyl-[acyl-carrier-protein] reductase (NADH) (n-C8:0) | H+ + NADH + trans-Oct-2-enoyl-[acyl-carrier protein] → NAD+ + Octanoyl-ACP (n-C8:0ACP) | cytosol | 1.3.1.9 | HMPREF9506_RS07865 | -
3-oxoacyl-[acyl-carrier-protein] synthase (n-C10:0) | H+ + Malonyl-[acyl-carrier protein] + Octanoyl-ACP (n-C8:0ACP) → 3-Oxodecanoyl-[acyl-carrier protein] + acyl carrier protein + CO2 | cytosol | 2.3.1.41 | (HMPREF9506_RS06760 or HMPREF9506_RS07860) and HMPREF9506_RS06785 | -
3-oxoacyl-[acyl-carrier-protein] reductase (n-C10:0) | 3-Oxodecanoyl-[acyl-carrier protein] + H+ + NADPH ⇌ (R)-3-Hydroxydecanoyl-[acyl-carrier protein] + NADP+ | cytosol | 1.1.1.100 | HMPREF9506_RS06765 | -
3-hydroxyacyl-[acyl-carrier-protein] dehydratase (n-C10:0) | (R)-3-Hydroxydecanoyl-[acyl-carrier protein] → H2O + trans-Dec-2-enoyl-[acyl-carrier protein] | cytosol | 4.2.1.59 | - | -
enoyl-[acyl-carrier-protein] reductase (NADH) (n-C10:0) | H+ + NADH + trans-Dec-2-enoyl-[acyl-carrier protein] → Decanoyl-ACP (n-C10:0ACP) + NAD+ | cytosol | 1.3.1.9 | HMPREF9506_RS07865 | -
3-oxoacyl-[acyl-carrier-protein] synthase (n-C12:0) | Decanoyl-ACP (n-C10:0ACP) + H+ + Malonyl-[acyl-carrier protein] → 3-Oxododecanoyl-[acyl-carrier protein] + acyl carrier protein + CO2 | cytosol | 2.3.1.41 | HMPREF9506_RS06785 and (HMPREF9506_RS06760 or HMPREF9506_RS07860) | -
3-oxoacyl-[acyl-carrier-protein] reductase (n-C12:0) | 3-Oxododecanoyl-[acyl-carrier protein] + H+ + NADPH ⇌ (R)-3-Hydroxydodecanoyl-[acyl-carrier protein] + NADP+ | cytosol | 1.1.1.100 | HMPREF9506_RS06765 | -
3-hydroxyacyl-[acyl-carrier-protein] dehydratase (n-C12:0) | (R)-3-Hydroxydodecanoyl-[acyl-carrier protein] → H2O + trans-Dodec-2-enoyl-[acyl-carrier protein] | cytosol | 4.2.1.59 | - | -
enoyl-[acyl-carrier-protein] reductase (NADH) (n-C12:0) | H+ + NADH + trans-Dodec-2-enoyl-[acyl-carrier protein] → Dodecanoyl-ACP (n-C12:0ACP) + NAD+ | cytosol | 1.3.1.9 | HMPREF9506_RS07865 | -
3-oxoacyl-[acyl-carrier-protein] synthase (n-C14:0) | Dodecanoyl-ACP (n-C12:0ACP) + H+ + Malonyl-[acyl-carrier protein] → 3-Oxotetradecanoyl-[acyl-carrier protein] + acyl carrier protein + CO2 | cytosol | 2.3.1.41 | HMPREF9506_RS06785 and (HMPREF9506_RS06760 or HMPREF9506_RS07860) | -
3-oxoacyl-[acyl-carrier-protein] reductase (n-C14:0) | 3-Oxotetradecanoyl-[acyl-carrier protein] + H+ + NADPH ⇌ (R)-3-Hydroxytetradecanoyl-[acyl-carrier protein] + NADP+ | cytosol | 1.1.1.100 | HMPREF9506_RS06765 | -
3-hydroxyacyl-[acyl-carrier-protein] dehydratase (n-C14:0) | (R)-3-Hydroxytetradecanoyl-[acyl-carrier protein] → H2O + trans-Tetradec-2-enoyl-[acyl-carrier protein] | cytosol | 4.2.1.59 | - | -
enoyl-[acyl-carrier-protein] reductase (NADH) (n-C14:0) | H+ + NADH + trans-Tetradec-2-enoyl-[acyl-carrier protein] → Myristoyl-ACP (n-C14:0ACP) + NAD+ | cytosol | 1.3.1.9 | HMPREF9506_RS07865 | -
3-oxoacyl-[acyl-carrier-protein] synthase (n-C16:0) | H+ + Malonyl-[acyl-carrier protein] + Myristoyl-ACP (n-C14:0ACP) → 3-Oxohexadecanoyl-[acyl-carrier protein] + acyl carrier protein + CO2 | cytosol | 2.3.1.41 | HMPREF9506_RS06785 and (HMPREF9506_RS07860 or HMPREF9506_RS06760) | -
3-oxoacyl-[acyl-carrier-protein] reductase (n-C16:0) | 3-Oxohexadecanoyl-[acyl-carrier protein] + H+ + NADPH ⇌ R-3-hydroxypalmitoyl-[acyl-carrier protein] + NADP+ | cytosol | 1.1.1.100 | HMPREF9506_RS06765 | -
3-hydroxyacyl-[acyl-carrier-protein] dehydratase (n-C16:0) | R-3-hydroxypalmitoyl-[acyl-carrier protein] → H2O + trans-Hexadec-2-enoyl-[acyl-carrier protein] | cytosol | 4.2.1.59 | - | -
enoyl-[acyl-carrier-protein] reductase (NADH) (n-C16:0) | H+ + NADH + trans-Hexadec-2-enoyl-[acyl-carrier protein] → NAD+ + Palmitoyl-ACP (n-C16:0ACP) | cytosol | 1.3.1.9 | HMPREF9506_RS07865 | -
3-oxoacyl-[acyl-carrier-protein] synthase (n-C18:0) | H+ + Malonyl-[acyl-carrier protein] + Palmitoyl-ACP (n-C16:0ACP) → 3-Oxooctadecanoyl-[acyl-carrier protein] + acyl carrier protein + CO2 | cytosol | 2.3.1.41 | (HMPREF9506_RS07860 or HMPREF9506_RS06760) and HMPREF9506_RS06785 | -
3-oxoacyl-[acyl-carrier-protein] reductase (n-C18:0) | 3-Oxooctadecanoyl-[acyl-carrier protein] + H+ + NADPH ⇌ (R)-3-Hydroxyoctadecanoyl-[acyl-carrier protein] + NADP+ | cytosol | 1.1.1.100 | HMPREF9506_RS06765 | -
3-hydroxyacyl-[acyl-carrier-protein] dehydratase (n-C18:0) | (R)-3-Hydroxyoctadecanoyl-[acyl-carrier protein] → H2O + trans-octadec-2-enoyl-[acyl-carrier protein] | cytosol | 4.2.1.59 | - | -
enoyl-[acyl-carrier-protein] reductase (NADH) (n-C18:0) | H+ + NADH + trans-octadec-2-enoyl-[acyl-carrier protein] → NAD+ + Octadecanoyl-ACP (n-C18:0ACP) | cytosol | 1.3.1.9 | HMPREF9506_RS07865 | -

Genes: HMPREF9506_RS06765, HMPREF9506_RS06760, HMPREF9506_RS07860, HMPREF9506_RS06785, HMPREF9506_RS07865, WP_002357164.1, HMPREF9506_RS07315